One subsystem of scoGEM, a genome-scale metabolic model of Streptomyces coelicolor A3(2): 1 reaction and 1 gene.
The model file names no subsystems; reactions are grouped by the subsystem or pathway that their identifiers have in BiGG, VMH, KEGG or MetaCyc, so a group may be only a fragment of its pathway.

1. pretetramide C-6-methyltransferase
   S-Adenosyl-L-methionine + pretetramide → 6-methylpretetramide + S-Adenosyl-L-homocysteine + H+  (cytoplasm)
   Genes: SCO7452

Subsystem: superpathway of tetracycline and oxytetracycline biosynthesis